Lahtvee2016 - Automatically generated model for S. cerevisiae - temp36_2 (BioModels MODEL1511100026): Glycolysis / Gluconeogenesis
Organism: Saccharomyces cerevisiae
16 reactions.

1. Glucokinase GLK1 (r0004), EC 2.7.1.2
   ATP + alpha-D-glucose => ADP + alpha-D-glucose 6-phosphate  (cytosol)

2. Glucose-6-phosphate isomerase (r0006), EC 5.3.1.9
   alpha-D-glucose 6-phosphate <=> beta-D-fructofuranose 6-phosphate  (cytosol)

3. Phosphofructokinase 1 (r0009), EC 2.7.1.11
   ATP + beta-D-fructofuranose 6-phosphate => ADP + beta-D-fructofuranose 1,6-bisphosphate  (cytosol)

4. Fructose-bisphosphate aldolase (r0010), EC 4.1.2.13
   beta-D-fructofuranose 1,6-bisphosphate <=> D-glyceraldehyde 3-phosphate + glycerone phosphate  (cytosol)

5. Glyceraldehyde-3-phosphate dehydrogenase 1 (r0012), EC 1.2.1.12
   NAD(+) + D-glyceraldehyde 3-phosphate + phosphate <=> NADH + 3-phospho-D-glyceroyl phosphate  (cytosol)

6. Phosphoglycerate kinase (r0013), EC 2.7.2.3
   ADP + 3-phospho-D-glyceroyl phosphate <=> ATP + 3-phospho-D-glycerate  (cytosol)

7. Phosphoglycerate mutase 1 (r0014), EC 5.4.2.1
   3-phospho-D-glycerate <=> 2-phospho-D-glycerate  (cytosol)

8. Enolase 1 (r0015), EC 4.2.1.11
   2-phospho-D-glycerate <=> phosphoenolpyruvate + H2O  (cytosol)

9. Pyruvate kinase 1 (r0016), EC 2.7.1.40
   ADP + phosphoenolpyruvate <=> ATP + pyruvate  (cytosol)

10. Triosephosphate isomerase (r0011), EC 5.3.1.1
   glycerone phosphate <=> D-glyceraldehyde 3-phosphate  (cytosol)

11. Glucose-6-phosphate isomerase (r0007), EC 5.3.1.9
   beta-D-glucose 6-phosphate <=> beta-D-fructofuranose 6-phosphate  (cytosol)

12. Glucose-6-phosphate isomerase (r0008), EC 5.3.1.9
   alpha-D-glucose 6-phosphate <=> beta-D-glucose 6-phosphate  (cytosol)

13. Glucokinase GLK1 (GLK1_2_OLD), EC 2.7.1.2
   ATP + alpha-D-mannose => ADP + D-mannose 6-phosphate  (cytosol)

14. Hexokinase-1 (r0179), EC 2.7.1.1
   ATP + D-fructose => ADP + beta-D-fructofuranose 6-phosphate  (cytosol)

15. Pyruvate dehydrogenase E1 component subunit alpha, mitochondrial (PDA1_OLD), EC 1.2.4.1
   pyruvate + lipoamide => S-acetyldihydrolipoamide + CO2  (mitochondria)

16. Dihydrolipoyllysine-residue acetyltransferase component of pyruvate dehydrogenase complex, mitochondrial (LAT1_OLD), EC 2.3.1.12
   S-acetyldihydrolipoamide + CoA => acetyl-CoA + dihydrolipoamide  (mitochondria)